Vitamin B2 metabolism in an organism or community that the file does not name
Subsystem of Aliivibrio_sp_A16_bc60_testmultiplegenomes (TheMEMOLab/SalmonMicrobialGenomeAtlas_SMGA), a genome-scale metabolic model of an organism or community that the file does not name. It holds 10 reactions and 15 genes.

- D-ribulose 5-phosphate(2-) → 3,4-dihydroxy-2-butanone 4-phosphate + Formate + H+ in the cytosol. 3,4-Dihydroxy-2-butanone-4-phosphate synthase (EC 4.1.99.12), encoded by Aliivibrio_sp._A16_bc60__testmultiplegenomes.RAST.CDS.1321.
- 4-(1-D-Ribitylamino)-5-aminouracil + 3,4-dihydroxy-2-butanone 4-phosphate → 6,7-Dimethyl-8-(1-D-ribityl)lumazine + 2 H2O + phosphate in the cytosol. riboflavin synthase (EC 2.5.1.78, 2.5.1.9), encoded by Aliivibrio_sp._A16_bc60__testmultiplegenomes.RAST.CDS.1322.
- 2 6,7-Dimethyl-8-(1-D-ribityl)lumazine → 4-(1-D-Ribitylamino)-5-aminouracil + Riboflavin in the cytosol. riboflavin synthase (EC 2.5.1.9), encoded by Aliivibrio_sp._A16_bc60__testmultiplegenomes.RAST.CDS.2106 or Aliivibrio_sp._A16_bc60__testmultiplegenomes.RAST.CDS.1320.
- ATP + Riboflavin → ADP + FMN + H+ in the cytosol. Riboflavin Kinase (EC 2.7.1.26), encoded by Aliivibrio_sp._A16_bc60__testmultiplegenomes.RAST.CDS.1073.
- ATP + FMN + H+ → FAD + Diphosphate in the cytosol. FMN Adenylyltransferase (EC 2.7.7.2), encoded by Aliivibrio_sp._A16_bc60__testmultiplegenomes.RAST.CDS.1073.
- GTP + 3 H2O → 2,5-Diamino-6-hydroxy-4-(5-phosphoribosylamino)-pyrimidine + Formate + 2 H+ + Diphosphate in the cytosol. GTP cyclohydrolase II, encoded by Aliivibrio_sp._A16_bc60__testmultiplegenomes.RAST.CDS.1321 or Aliivibrio_sp._A16_bc60__testmultiplegenomes.RAST.CDS.1818.
- 2,5-Diamino-6-hydroxy-4-(5-phosphoribosylamino)-pyrimidine + H2O + H+ → 5-Amino-6-(5-phosphoribosylamino)uracil + Ammonium in the cytosol. diaminohydroxyphosphoribosylaminopyrimidine deaminase, encoded by Aliivibrio_sp._A16_bc60__testmultiplegenomes.RAST.CDS.1319 or Aliivibrio_sp._A16_bc60__testmultiplegenomes.RAST.CDS.1318.
- 5-Amino-6-(5-phosphoribosylamino)uracil + H+ + NADPH → 5-Amino-6-(5-phosphoribitylamino)uracil + NADP+ in the cytosol. 5-amino-6-(5-phosphoribosylamino)uracil reductase (EC 1.1.1.193), encoded by Aliivibrio_sp._A16_bc60__testmultiplegenomes.RAST.CDS.1318 or Aliivibrio_sp._A16_bc60__testmultiplegenomes.RAST.CDS.1319.
- ATP + GTP → AMP + Guanosine 3-diphosphate 5-triphosphate + H+ in the cytosol. GTP diphosphokinase (EC 2.7.6.5), encoded by Aliivibrio_sp._A16_bc60__testmultiplegenomes.RAST.CDS.99 or Aliivibrio_sp._A16_bc60__testmultiplegenomes.RAST.CDS.711.
- H2O + NMN → phosphate + N-Ribosylnicotinamide in the cytosol. 5-Nucleotidase (dTMP) (EC 3.1.3.35, 3.1.3.5, 3.1.3.89), encoded by (Aliivibrio_sp._A16_bc60__testmultiplegenomes.RAST.CDS.2125 or Aliivibrio_sp._A16_bc60__testmultiplegenomes.RAST.CDS.1399 or Aliivibrio_sp._A16_bc60__testmultiplegenomes.RAST.CDS.2217 or Aliivibrio_sp._A16_bc60__testmultiplegenomes.RAST.CDS.3541) or Aliivibrio_sp._A16_bc60__testmultiplegenomes.RAST.CDS.90.

Genes: Aliivibrio_sp._A16_bc60__testmultiplegenomes.RAST.CDS.1318, Aliivibrio_sp._A16_bc60__testmultiplegenomes.RAST.CDS.1319, Aliivibrio_sp._A16_bc60__testmultiplegenomes.RAST.CDS.1321, Aliivibrio_sp._A16_bc60__testmultiplegenomes.RAST.CDS.1073, Aliivibrio_sp._A16_bc60__testmultiplegenomes.RAST.CDS.1818, Aliivibrio_sp._A16_bc60__testmultiplegenomes.RAST.CDS.99, Aliivibrio_sp._A16_bc60__testmultiplegenomes.RAST.CDS.711, Aliivibrio_sp._A16_bc60__testmultiplegenomes.RAST.CDS.2125, Aliivibrio_sp._A16_bc60__testmultiplegenomes.RAST.CDS.1399, Aliivibrio_sp._A16_bc60__testmultiplegenomes.RAST.CDS.2217, Aliivibrio_sp._A16_bc60__testmultiplegenomes.RAST.CDS.3541, Aliivibrio_sp._A16_bc60__testmultiplegenomes.RAST.CDS.90, Aliivibrio_sp._A16_bc60__testmultiplegenomes.RAST.CDS.1322, Aliivibrio_sp._A16_bc60__testmultiplegenomes.RAST.CDS.2106, Aliivibrio_sp._A16_bc60__testmultiplegenomes.RAST.CDS.1320